KBase model GCF_000287355.1: genome-scale metabolic model of secondary endosymbiont of Heteropsylla cubana

The model has 751 reactions, 755 metabolites and 264 genes. Metabolites by compartment: cytosol 714, extracellular space 41.
The model file names no subsystems; reactions are grouped by the subsystem or pathway that their identifiers have in BiGG, VMH, KEGG or MetaCyc, so a group may be only a fragment of its pathway.

Subsystems (reactions, genes):
- Reactions with no subsystem: 190, 117
- Glycerophospholipid metabolism: 52, 9
- Exchange and demand reactions: 43, 0
- Pyrimidine metabolism: 36, 15
- Purine metabolism: 29, 11
- Fatty acid biosynthesis: 28, 7
- Transport: 23, 8
- Lipopolysaccharide biosynthesis: 18, 13
- Porphyrin and chlorophyll metabolism: 16, 1
- Phenylalanine, tyrosine and tryptophan biosynthesis: 15, 5
- Glycolysis / Gluconeogenesis: 13, 10
- Transport, Inner Membrane: 13, 5
- Pantothenate and CoA biosynthesis: 12, 7
- Folate biosynthesis: 12, 4
- Terpenoid backbone biosynthesis: 12, 4
- Ubiquinone and other terpenoid-quinone biosynthesis: 11, 0
- Pentose phosphate pathway: 10, 9
- Lipopolysaccharide Biosynthesis / Recycling: 10, 1
- Riboflavin metabolism: 9, 6
- Nicotinate and nicotinamide metabolism: 9, 7
- Glycine, serine and threonine metabolism: 9, 4
- Alanine, aspartate and glutamate metabolism: 8, 2
- Vitamin B6 metabolism: 7, 6
- Valine, leucine and isoleucine degradation: 7, 0
- Cofactor and Prosthetic Group Biosynthesis: 6, 2
- Cysteine and methionine metabolism: 6, 2
- Peptidoglycan biosynthesis: 5, 2
- Streptomycin biosynthesis: 5, 2
- One carbon pool by folate: 5, 2
- Lysine biosynthesis: 5, 1
- Amino sugar and nucleotide sugar metabolism: 5, 4
- Oxidative Phosphorylation: 4, 3
- Inorganic Ion Transport and Metabolism: 4, 2
- Propanoate metabolism: 4, 2
- Thiamine metabolism: 4, 1
- Benzoate degradation: 4, 0
- Histidine metabolism: 4, 0
- Phenylalanine metabolism: 4, 0
- Glutathione metabolism: 3, 5
- Arginine and proline metabolism: 3, 0
- D-Glutamine and D-glutamate metabolism: 3, 3
- beta-Alanine metabolism: 3, 1
- Valine, leucine and isoleucine biosynthesis: 3, 0
- Fatty Acid Degradation: 3, 0
- D-Arginine and D-ornithine metabolism: 3, 0
- Methane metabolism: 2, 2
- Lipid A-core biosynthesis (E. coli K-12): 2, 2
- Taurine and hypotaurine metabolism: 2, 2
- Inositol phosphate metabolism: 2, 1
- Carbon fixation in photosynthetic organisms: 2, 2
- Pentose and glucuronate interconversions: 2, 1
- superpathway of chorismate metabolism: 2, 1
- Lysine degradation: 2, 1
- Biotin metabolism: 2, 2
- Pyruvate metabolism: 2, 1
- Citrate cycle (TCA cycle): 2, 0
- Glyoxylate and dicarboxylate metabolism: 2, 0
- Synthesis and degradation of ketone bodies: 2, 0
- Nitrogen metabolism: 2, 0
- Alternate Carbon Metabolism: 2, 0
- Ascorbate and aldarate metabolism: 2, 0
- Caffeine metabolism: 2, 0
- Valine, leucine, and isoleucine metabolism: 2, 0
- Fatty Acid Metabolism: 2, 0
- (aminomethyl)phosphonate degradation: 1, 1
- Transport, Vacuolar: 1, 0
- superpathway of phospholipid biosynthesis I (bacteria): 1, 2
- Transport, periplasmatic: 1, 1
- Galactose metabolism: 1, 1
- superoxide radicals degradation: 1, 1
- rubber biosynthesis: 1, 1
- Fructose and mannose metabolism: 1, 1
- heterolactic fermentation: 1, 1
- aerobic respiration I (cytochrome c): 1, 1
- Nucleotide Metabolism: 1, 1
- Transport, Outer Membrane Porin: 1, 1
- Respiration: 1, 1
- sedoheptulose bisphosphate bypass: 1, 1
- pentose phosphate pathway (oxidative branch) I: 1, 1
- Tyrosine metabolism: 1, 0
- superpathway of (Kdo)2-lipid A biosynthesis: 1, 0
- Central Metabolism: 1, 0
- L-isoleucine degradation I: 1, 0
- Alanine and Aspartate Metabolism: 1, 0
- Cofactor Metabolism: 1, 0
- Nucleotides and nucleic acids: 1, 0
- Sulfur metabolism: 1, 0
- Threonine and Lysine Metabolism: 1, 0
- Fatty acid synthesis: 1, 0
- superpathway of branched chain amino acid biosynthesis: 1, 0
- Citric Acid Cycle: 1, 0
- L-lysine biosynthesis I: 1, 0
- Xylene degradation: 1, 0
- Teichoic acid biosynthesis: 1, 0
- Aminobenzoate degradation: 1, 0
- 1,2-propanediol biosynthesis from lactate (engineered): 1, 0
- L-proline biosynthesis II (from arginine): 1, 0
- D-Alanine metabolism: 1, 0
- Chloroalkane and chloroalkene degradation: 1, 0

Biomass reaction GramNegativeBiomass auto biomass: 35.5403 H2O + 40.1102 ATP + 0.00309647 NAD + 0.00309647 NADP + 0.00309647 CoA + 0.00309647 FAD + 0.00309647 Pyridoxal phosphate + 0.00309647 S-Adenosyl-L-methionine + 0.219088 L-Glutamate + 0.00309647 Heme + 0.00309647 Mn2+ + 0.50987 Glycine + 0.00309647 Zn2+ + 0.427934 L-Alanine + 0.135407 GTP + 0.285438 L-Lysine + 0.200831 L-Aspartate + 0.00309647 GSH + 0.00309647 Sulfate + 0.246697 L-Arginine + 0.0841036 CTP + 0.219088 L-Glutamine + 0.179456 L-Serine + 0.00309647 TPP + 0.00309647 Cu2+ + 0.127801 L-Methionine + 0.0908319 UTP + 0.00309647 Ca2+ + 0.0472019 L-Tryptophan + 0.154519 L-Phenylalanine + 0.120677 L-Tyrosine + 0.0761465 L-Cysteine + 0.00309647 Tetrahydrofolate + 0.00309647 Cl- + 0.375389 L-Leucine + 0.0227864 dATP + 0.00309647 Putrescine + 0.0792636 L-Histidine + 0.184355 L-Proline + 0.200831 L-Asparagine + 0.00309647 Co2+ + 0.352233 L-Valine + 0.211073 L-Threonine + 0.00309647 Calomide + 0.00309647 10-Formyltetrahydrofolate + 0.00309647 K+ + 0.00309647 Riboflavin + 0.00926197 dGTP + 0.00309647 Mg + 0.00309647 Spermidine + 0.241799 L-Isoleucine + 0.00309647 5-Methyltetrahydrofolate + 0.00926197 dCTP + 0.0227864 TTP + 0.00309647 Siroheme + 0.0250106 Bactoprenyl diphosphate + 0.00309647 Fe2+ + 0.00309647 fe3 + 0.00309647 ACP + 0.00309647 2-Demethylmenaquinone 8 + 0.0250106 core oligosaccharide lipid A + 0.00309647 Menaquinone 8 + 0.010648 phosphatidylethanolamine dioctadecanoyl + 0.010648 Phosphatidylglycerol dioctadecanoyl + 0.00309647 Ubiquinone-8 + 0.0250106 Peptidoglycan polymer (n subunits) + 0.010648 Diisoheptadecanoylphosphatidylethanolamine + 0.010648 Dianteisoheptadecanoylphosphatidylethanolamine + 0.010648 Diisoheptadecanoylphosphatidylglycerol + 0.010648 Dianteisoheptadecanoylphosphatidylglycerol + 0.010648 Stearoylcardiolipin (B. subtilis) + 0.010648 Isoheptadecanoylcardiolipin (B. subtilis) + 0.010648 Anteisoheptadecanoylcardiolipin (B. subtilis) + Protein biosynthesis + DNA replication + RNA transcription => 40 ADP + 39.9969 Phosphate + 0.484615 PPi + 40 H+ + 0.00309647 Dimethylbenzimidazole + 0.00309647 Cobinamide + Biomass + 0.00309647 apo-ACP + 0.0250106 Peptidoglycan polymer (n-1 subunits)